One subsystem of KBase model GCF_000067165.1, a genome-scale metabolic model of Sorangium cellulosum So ce56: 12 reactions and 17 genes.
The model file names no subsystems; reactions are grouped by the subsystem or pathway that their identifiers have in BiGG, VMH, KEGG or MetaCyc, so a group may be only a fragment of its pathway.

1. (S)-malate:NAD+ oxidoreductase, EC 1.1.1.299, 1.1.1.37
   NAD + L-Malate <-> NADH + Oxaloacetate + H+  (cytosol)
   Genes: SCE_RS05485

2. acetyl-CoA:oxaloacetate C-acetyltransferase (thioester-hydrolysing), EC 2.3.3.1, 2.3.3.16, 2.3.3.3
   H2O + Acetyl-CoA + Oxaloacetate -> CoA + H+ + Citrate  (cytosol)
   Genes: SCE_RS08940 and SCE_RS42425

3. citrate hydro-lyase (cis-aconitate-forming), EC 4.2.1.3, 4.2.1.4
   Citrate <-> H2O + cis-Aconitate  (cytosol)
   Genes: SCE_RS41675 and SCE_RS20130

4. isocitrate hydro-lyase (cis-aconitate-forming), EC 4.2.1.3
   Isocitrate <-> H2O + cis-Aconitate  (cytosol)
   Genes: SCE_RS41675 and SCE_RS20130

5. Succinate:CoA ligase (ADP-forming), EC 6.2.1.5
   ATP + CoA + Succinate <-> ADP + Phosphate + Succinyl-CoA  (cytosol)
   Genes: SCE_RS46795 and SCE_RS46790 and SCE_RS13675

6. succinyl-CoA:enzyme N6-(dihydrolipoyl)lysine S-succinyltransferase, EC 2.3.1.61
   Succinyl-CoA + Dihydrolipoamide <-> CoA + S-Succinyldihydrolipoamide  (cytosol)
   Genes: SCE_RS22335 and SCE_RS12120

7. 3-Carboxy-1-hydroxypropyl-ThPP:lipoamde, EC 1.2.4.2
   Lipoamide + 3-Carboxy-1-hydroxypropyl-ThPP <-> TPP + S-Succinyldihydrolipoamide  (cytosol)
   Genes: SCE_RS29130 and SCE_RS22335

8. 2-Oxoglutarate:Thiamin diphosphate 2-oxidoreductase(decarboxylating, EC 1.2.4.2
   2-Oxoglutarate + TPP + H+ -> CO2 + 3-Carboxy-1-hydroxypropyl-ThPP  (cytosol)
   Genes: SCE_RS29130 and SCE_RS22335

9. Isocitrate:NAD+ oxidoreductase (decarboxylating), EC 1.1.1.286, 1.1.1.41
   NAD + Isocitrate -> NADH + CO2 + 2-Oxoglutarate  (cytosol)
   Genes: SCE_RS29665 and SCE_RS32980

10. (S)-malate hydro-lyase (fumarate-forming), EC 4.2.1.2
   L-Malate <-> H2O + Fumarate  (cytosol)
   Genes: SCE_RS01865 or (SCE_RS46660 and SCE_RS46730)

11. Isocitrate:NADP+ oxidoreductase (decarboxylating), EC 1.1.1.42
   NADP + Isocitrate <-> NADPH + H+ + Oxalosuccinate  (cytosol)
   Genes: SCE_RS34975

12. oxalosuccinate carboxy-lyase (2-oxoglutarate-forming), EC 1.1.1.42, 4.1.1.-
   H+ + Oxalosuccinate -> CO2 + 2-Oxoglutarate  (cytosol)
   Genes: SCE_RS34975

Genes: SCE_RS34975, SCE_RS29130, SCE_RS22335, SCE_RS12120, SCE_RS05485, SCE_RS46795, SCE_RS46790, SCE_RS13675, SCE_RS29665, SCE_RS32980, SCE_RS01865, SCE_RS46660, SCE_RS46730, SCE_RS41675, SCE_RS20130, SCE_RS08940, SCE_RS42425

Subsystem: Citrate cycle (TCA cycle)